# 2-Oxocarboxylic acid metabolism - Myotis brandtii (Brandt's bat)
KEGG pathway myb01210
Organism: Myotis brandtii (Brandt's bat) (Eukaryotes > Animals > Mammals > Chiroptera)
The steps and any description are KEGG's general ones. This genome's genes are matched to them by orthology.
Class: Pathway map

2-Oxocarboxylic acids, also called 2-oxo acids and alpha-keto acids, are the most elementary set of metabolites that includes pyruvate (2-oxopropanoate), 2-oxobutanoate, oxaloacetate (2-oxosuccinate) and 2-oxoglutarate. This diagram illustrates the architecture of chain extension and modification reaction modules for 2-oxocarboxylic acids. The chain extension module RM001 is a tricarboxylic pathway where acetyl-CoA derived carbon is used to extend the chain length by one. The chain modification modules RM002 (including RM032) and RM033, together with a reductive amination step (RC00006 or RC00036), generate basic and branched-chain amino acids, respectively. The modification module RM030 is used in the biosynthesis of glucosinolates, a class of plant secondary metabolites, for conversion to oxime followed by addition of thio-glucose moiety. Furthermore, the chain extension from 2-oxoadipate to 2-oxosuberate is followed by coenzyme B biosynthesis in methonogenic archaea.

[Citrate cycle, first carbon oxidation, oxaloacetate => 2-oxoglutarate (module M00010, complete in this genome)]
(1) Oxaloacetate + Acetyl-CoA => Citrate. Citrate + CoA <=> Acetyl-CoA + H2O + Oxaloacetate (R00351, EC 2.3.3.1). Catalysed by citrate synthase: CS (102264056).
(2) Citrate => Isocitrate. Citrate <=> cis-Aconitate + H2O (R01325, EC 4.2.1.3). Catalysed by aconitate hydratase: 102247221, ACO2 (102258126). Then: Isocitrate <=> cis-Aconitate + H2O (R01900, EC 4.2.1.3). Catalysed by aconitate hydratase: 102247221, ACO2. Alternatively: Citrate <=> Isocitrate (R01324, EC 4.2.1.3). Catalysed by aconitate hydratase: 102247221, ACO2.
(3) Isocitrate => 2-Oxoglutarate. Isocitrate + NADP+ <=> Oxalosuccinate + NADPH + H+ (R01899, EC 1.1.1.42). Catalysed by isocitrate dehydrogenase: IDH2 (102238871), IDH1 (102243479). Then: Oxalosuccinate <=> 2-Oxoglutarate + CO2 (R00268, EC 1.1.1.42). Catalysed by isocitrate dehydrogenase: IDH2, IDH1. Alternatively: Isocitrate + NADP+ <=> 2-Oxoglutarate + CO2 + NADPH + H+ (R00267, EC 1.1.1.42). Catalysed by isocitrate dehydrogenase: IDH2, IDH1. Alternatively: Isocitrate + NAD+ <=> 2-Oxoglutarate + CO2 + NADH + H+ (R00709, EC 1.1.1.41). Catalysed by isocitrate dehydrogenase (NAD+): IDH3A (102247279), IDH3B (102248160), 102258465, IDH3G (102262688).

[Further reactions]
  3-Methyl-2-oxobutanoic acid <=> L-Valine. L-Valine + 2-Oxoglutarate <=> 3-Methyl-2-oxobutanoic acid + L-Glutamate (R01214, EC 2.6.1.42). Catalysed by branched-chain amino acid aminotransferase: BCAT1 (102243193), BCAT2 (102260952).
  (S)-3-Methyl-2-oxopentanoic acid <=> L-Isoleucine. L-Isoleucine + 2-Oxoglutarate <=> (S)-3-Methyl-2-oxopentanoic acid + L-Glutamate (R02199, EC 2.6.1.42). Catalysed by branched-chain amino acid aminotransferase: BCAT1, BCAT2.
  L-Glutamate => N-Acetyl-L-glutamate. Acetyl-CoA + L-Glutamate <=> CoA + N-Acetyl-L-glutamate (R00259, EC 2.3.1.1). Catalysed by N-acetylglutamate synthase: NAGS (102263594).
  N-Acetylornithine => L-Ornithine. N-Acetylornithine + H2O <=> Acetate + L-Ornithine (R00669, EC 3.5.1.14). Catalysed by aminoacylase: ACY1 (102263075).
  2-Oxoglutarate <=> L-Glutamate. L-Alanine + 2-Oxoglutarate <=> Pyruvate + L-Glutamate (R00258, EC 2.6.1.2). Catalysed by alanine transaminase: GPT (102240718), GPT2 (102257468).
  Links 2-Oxoglutarate + L-Phenylalanine and L-Glutamate + Phenylpyruvate. L-Phenylalanine + 2-Oxoglutarate <=> Phenylpyruvate + L-Glutamate (R00694, EC 2.6.1.1). Catalysed by aspartate aminotransferase, cytoplasmic: GOT1 (102238759), GOT1L1 (102249560); aspartate aminotransferase, mitochondrial: GOT2 (102260128).
  Links 2-Oxoglutarate + L-Tyrosine and L-Glutamate + 3-(4-Hydroxyphenyl)pyruvate. L-Tyrosine + 2-Oxoglutarate <=> 3-(4-Hydroxyphenyl)pyruvate + L-Glutamate (R00734, EC 2.6.1.1). Catalysed by aspartate aminotransferase, cytoplasmic: GOT1, GOT1L1; aspartate aminotransferase, mitochondrial: GOT2.
  2-Oxoglutarate => Succinyl-CoA. 2-Oxoglutarate + CoA + NAD+ <=> Succinyl-CoA + CO2 + NADH + H+ (R08549, EC 1.2.1.105). Catalysed by 2-oxoglutarate dehydrogenase E1 component: OGDH (102246520), OGDHL (102252570); dihydrolipoyl dehydrogenase: DLD (102251262); 2-oxoglutarate dehydrogenase E2 component (dihydrolipoamide succinyltransferase): DLST (102252759).
  2-Oxoadipate => Glutaryl-CoA. 2-Oxoadipate + CoA + NAD+ <=> Glutaryl-CoA + CO2 + NADH + H+ (R01933, EC 1.2.1.-). Catalysed by dihydrolipoyl dehydrogenase: DLD; 2-oxoglutarate dehydrogenase E2 component (dihydrolipoamide succinyltransferase): DLST; 2-oxoadipate dehydrogenase E1 component: DHTKD1 (102255818).
  2-Oxoadipate <=> L-2-Aminoadipate. L-2-Aminoadipate + 2-Oxoglutarate <=> 2-Oxoadipate + L-Glutamate (R01939, EC 2.6.1.39). Catalysed by kynurenine/2-aminoadipate aminotransferase: AADAT (102255657).
  Pyruvate => Acetyl-CoA. Pyruvate + CoA + NAD+ <=> Acetyl-CoA + CO2 + NADH + H+ (R00209, EC 1.2.1.104). Catalysed by pyruvate dehydrogenase E1 component subunit alpha: PDHA1 (102244834), PDHA2 (102254743), 102263280; pyruvate dehydrogenase E1 component subunit beta: PDHB (102259708); dihydrolipoyl dehydrogenase: DLD; pyruvate dehydrogenase E2 component (dihydrolipoyllysine-residue acetyltransferase): DLAT (102259633).
  3-Methyl-2-oxobutanoic acid => 2-Methylpropanoyl-CoA. 3-Methyl-2-oxobutanoic acid + CoA + NAD+ <=> 2-Methylpropanoyl-CoA + CO2 + NADH + H+ (R01210, EC 1.2.1.25). Catalysed by 2-oxoisovalerate dehydrogenase E1 component subunit alpha: BCKDHA (102240537); 2-oxoisovalerate dehydrogenase E1 component subunit beta: BCKDHB (102251028); dihydrolipoyl dehydrogenase: DLD; 2-oxoisovalerate dehydrogenase E2 component (dihydrolipoyl transacylase): DBT (102251353).
  2-Oxobutanoate <=> (S)-2-Aminobutanoate. (S)-2-Aminobutanoate + 2-Oxoglutarate <=> 2-Oxobutanoate + L-Glutamate (R10991, EC 2.6.1.42). Catalysed by branched-chain amino acid aminotransferase: BCAT1, BCAT2.
  2-Oxobutanoate <=> (S)-2-Aminobutanoate. L-Alanine + 2-Oxobutanoate <=> Pyruvate + (S)-2-Aminobutanoate (R10992, EC 2.6.1.44). Catalysed by alanine-glyoxylate transaminase / (R)-3-amino-2-methylpropionate-pyruvate transaminase: AGXT2 (102239222).
  (S)-3-Methyl-2-oxopentanoic acid => (S)-2-Methylbutanoyl-CoA. (S)-3-Methyl-2-oxopentanoic acid + CoA + NAD+ <=> (S)-2-Methylbutanoyl-CoA + CO2 + NADH + H+ (R03171, EC 1.2.1.25). Catalysed by 2-oxoisovalerate dehydrogenase E1 component subunit alpha: BCKDHA; 2-oxoisovalerate dehydrogenase E1 component subunit beta: BCKDHB; dihydrolipoyl dehydrogenase: DLD; 2-oxoisovalerate dehydrogenase E2 component (dihydrolipoyl transacylase): DBT.
  Oxaloacetate <=> L-Aspartate. L-Aspartate + 2-Oxoglutarate <=> Oxaloacetate + L-Glutamate (R00355, EC 2.6.1.1). Catalysed by aspartate aminotransferase, cytoplasmic: GOT1, GOT1L1; aspartate aminotransferase, mitochondrial: GOT2.
  4-Methyl-2-oxopentanoate <=> L-Leucine. L-Leucine + 2-Oxoglutarate <=> 4-Methyl-2-oxopentanoate + L-Glutamate (R01090, EC 2.6.1.42). Catalysed by branched-chain amino acid aminotransferase: BCAT1, BCAT2.
  4-Methyl-2-oxopentanoate => 3-Methylbutanoyl-CoA. 4-Methyl-2-oxopentanoate + CoA + NAD+ <=> 3-Methylbutanoyl-CoA + CO2 + NADH + H+ (R01651, EC 1.2.1.25). Catalysed by 2-oxoisovalerate dehydrogenase E1 component subunit alpha: BCKDHA; 2-oxoisovalerate dehydrogenase E1 component subunit beta: BCKDHB; dihydrolipoyl dehydrogenase: DLD; 2-oxoisovalerate dehydrogenase E2 component (dihydrolipoyl transacylase): DBT.
  L-Alanine <=> Pyruvate. L-Alanine + Glyoxylate <=> Pyruvate + Glycine (R00369, EC 2.6.1.44). Catalysed by alanine-glyoxylate transaminase / (R)-3-amino-2-methylpropionate-pyruvate transaminase: AGXT2; alanine-glyoxylate transaminase / serine-glyoxylate transaminase / serine-pyruvate transaminase: AGXT (102243500).
  Links 2-Oxo-5-methylthiopentanoic acid and Homomethionine. 2-Oxo-5-methylthiopentanoic acid + L-Amino acid <=> Homomethionine + 2-Oxo acid (R08622, EC 2.6.1.-). Catalysed by branched-chain amino acid aminotransferase: BCAT1, BCAT2.
  Links 2-Oxo-6-methylthiohexanoic acid and Dihomomethionine. 2-Oxo-6-methylthiohexanoic acid + L-Amino acid <=> Dihomomethionine + 2-Oxo acid (R08626, EC 2.6.1.-). Catalysed by branched-chain amino acid aminotransferase: BCAT1, BCAT2.

[Modules complete in this genome]
  Lysine degradation, lysine => saccharopine => acetoacetyl-CoA (M00032)
  Citrate cycle, first carbon oxidation, oxaloacetate => 2-oxoglutarate (M00010)
  Citrate cycle, second carbon oxidation, 2-oxoglutarate => oxaloacetate (M00011)
  Pyruvate oxidation, pyruvate => acetyl-CoA (M00307)

[Related pathways]
  Citrate cycle (TCA cycle); Arginine biosynthesis; Alanine, aspartate and glutamate metabolism; Glycine, serine and threonine metabolism; Cysteine and methionine metabolism; Valine, leucine and isoleucine biosynthesis; Lysine degradation; Pyruvate metabolism; Propanoate metabolism
